Cardiolipin Biosynthesis CL(13:0/14:0/17:0/19:0) (SMP0666257)

Organism: Rattus norvegicus
Category: Metabolite Pathway / Metabolic
Propagated by homology from SMP0225568

Description:
Cardiolipin (CL) is an important component of the inner mitochondrial membrane where it constitutes about 20% of the total lipid composition. It is essential for the optimal function of numerous enzymes that are involved in mitochondrial energy metabolism (Wikipedia). Cardiolipin biosynthesis occurs mainly in the mitochondria, but there also exists an alternative synthesis route for CDP-diacylglycerol that takes place in the endoplasmic reticulum. This second route may supplement this pathway. All membrane-localized enzymes are coloured dark green in the image. First, dihydroxyacetone phosphate (or glycerone phosphate) from glycolysis is used by the cytosolic enzyme glycerol-3-phosphate dehydrogenase [NAD(+)] to synthesize sn-glycerol 3-phosphate. Second, the mitochondrial outer membrane enzyme glycerol-3-phosphate acyltransferase esterifies an acyl-group to the sn-1 position of sn-glycerol 3-phosphate to form 1-acyl-sn-glycerol 3-phosphate (lysophosphatidic acid or LPA). Third, the enzyme 1-acyl-sn-glycerol-3-phosphate acyltransferase converts LPA into phosphatidic acid (PA or 1,2-diacyl-sn-glycerol 3-phosphate) by esterifying an acyl-group to the sn-2 position of the glycerol backbone. PA is then transferred to the inner mitochondrial membrane to continue cardiolipin synthesis. Fourth, magnesium-dependent phosphatidate cytidylyltransferase catalyzes the conversion of PA into CDP-diacylglycerol. Fifth, CDP-diacylglycerol--glycerol-3-phosphate 3-phosphatidyltransferase synthesizes phosphatidylglycerophosphate (PGP). Sixth, phosphatidylglycerophosphatase and protein-tyrosine phosphatase dephosphorylates PGP to form phosphatidylglycerol (PG). Last, cardiolipin synthase catalyzes the synthesis of cardiolipin by transferring a phosphatidyl group from a second CDP-diacylglycerol to PG. It requires a divalent metal cation cofactor.

References:
PMID 15057822, PMID 22673903, PMID 15489334, PMID 15632090